Nitrogen metabolism in Arcobacter butzleri RM4018
Subsystem of AGORA 1.03 Arcobacter butzleri RM4018, a genome-scale metabolic model of Arcobacter butzleri RM4018. It holds 6 reactions and 11 genes.

1. Nitrate reductase (Ubiquinol-8)
   2 H+ [cytosol] + Nitrate [cytosol] + Ubiquinol-8 [cytosol] → H2O [cytosol] + 2 H+ [extracellular space] + Nitrite [cytosol] + Ubiquinone-8 [cytosol]
   Genes: g.1095.peg.1453 or (g.1095.peg.1108 and g.1095.peg.1910 and unknown gene and g.1095.peg.1880)

2. Nitrate reductase (Menaquinol-8)
   2 H+ [cytosol] + Menaquinol 8 [cytosol] + Nitrate [cytosol] → H2O [cytosol] + 2 H+ [extracellular space] + Menaquinone 8 [cytosol] + Nitrite [cytosol]
   Genes: g.1095.peg.1453

3. Respiratory nitrate reductase, periplasmic (Menaquinol)
   Menaquinol 8 [cytosol] + Nitrate [extracellular space] → H2O [extracellular space] + Menaquinone 8 [cytosol] + Nitrite [extracellular space]
   Genes: 367737.4.peg.347 and 367737.4.peg.348 and 367737.4.peg.349 and 367737.4.peg.350 and 367737.4.peg.351

4. Ammonia-forming cytochrome c nitrite reductase, periplasmic (Menaquinol)
   2 H+ [extracellular space] + 3 Menaquinol 8 [cytosol] + Nitrite [extracellular space] → 2 H2O [extracellular space] + 3 Menaquinone 8 [cytosol] + Ammonium [extracellular space]
   Genes: 367737.4.peg.340 and 367737.4.peg.341

5. Ammonia-forming cytochrome c nitrite reductase, periplasmic (Ubiquinol)
   2 H+ [extracellular space] + Nitrite [extracellular space] + 3 Ubiquinol-8 [cytosol] → 2 H2O [extracellular space] + Ammonium [extracellular space] + 3 Ubiquinone-8 [cytosol]
   Genes: 367737.4.peg.340 and 367737.4.peg.341

6. Respiratory nitrate reductase, periplasmic (Ubiquinol)
   Nitrate [extracellular space] + Ubiquinol-8 [cytosol] → H2O [extracellular space] + Nitrite [extracellular space] + Ubiquinone-8 [cytosol]
   Genes: 367737.4.peg.347 and 367737.4.peg.348 and 367737.4.peg.349 and 367737.4.peg.350 and 367737.4.peg.351